One subsystem of SRR9206184.asm1 (Gibbons-Lab/2021_microbiome_course_data), a genome-scale metabolic model of an organism or community that the file does not name: 125 reactions and 108 genes.
The model file names no subsystems; reactions are grouped by the subsystem or pathway that their identifiers have in BiGG, VMH, KEGG or MetaCyc, so a group may be only a fragment of its pathway.

1. 4-amino-4-deoxychorismate synthase, EC 2.6.1.85
   Chorismate + L-Glutamine -> 4-amino-4-deoxychorismate + L-Glutamate  (cytosol)
   Genes: k141_30_143 or k141_30_144 or k141_58_261 or (k141_116_20 and k141_30_144) or (k141_30_143 and k141_30_144) or (k141_30_144 and k141_58_261)

2. 4-aminobenzoate synthase, EC 4.1.3.38
   4-amino-4-deoxychorismate -> 4-Aminobenzoate + H+ + Pyruvate  (cytosol)
   Genes: k141_116_20 or k141_30_144 or k141_58_260 or k141_58_261 or k141_6_33

3. Dihydropteroate synthase, EC 2.5.1.15
   4-Aminobenzoate + 6-hydroxymethyl-dihydropterin pyrophosphate -> Dihydropteroate + Diphosphate  (cytosol)
   Genes: k141_106_144

4. Dihydrofolate synthase, EC 6.3.2.12, 6.3.2.17
   ATP + Dihydropteroate + L-Glutamate -> ADP + 7,8-Dihydrofolate + H+ + Phosphate  (cytosol)
   Genes: k141_67_28

5. Dihydrofolate reductase, EC 1.5.1.3
   7,8-Dihydrofolate + H+ + NADPH <-> NADP+ + 5,6,7,8-Tetrahydrofolate  (cytosol)
   Genes: k141_112_173 or k141_112_174 or k141_115_26

6. 1-deoxy-D-xylulose 5-phosphate synthase, EC 2.2.1.7
   Glyceraldehyde 3-phosphate + H+ + Pyruvate -> CO2 + 1-deoxy-D-xylulose 5-phosphate  (cytosol)
   Genes: k141_153_42 or k141_49_107

7. 1-deoxy-D-xylulose reductoisomerase, EC 1.1.1.267
   1-deoxy-D-xylulose 5-phosphate + H+ + NADPH -> 2-C-methyl-D-erythritol 4-phosphate + NADP+  (cytosol)
   Genes: k141_112_2

8. 2-C-methyl-D-erythritol 4-phosphate cytidylyltransferase, EC 2.7.7.60
   2-C-methyl-D-erythritol 4-phosphate + CTP + H+ -> 4-(cytidine 5'-diphospho)-2-C-methyl-D-erythritol + Diphosphate  (cytosol)
   Genes: k141_129_33 or k141_20_4 or k141_59_4

9. 4-(cytidine 5'-diphospho)-2-C-methyl-D-erythritol kinase, EC 2.7.1.148
   4-(cytidine 5'-diphospho)-2-C-methyl-D-erythritol + ATP -> 2-phospho-4-(cytidine 5'-diphospho)-2-C-methyl-D-erythritol + ADP + H+  (cytosol)
   Genes: k141_122_65

10. 2-C-methyl-D-erythritol 2,4-cyclodiphosphate synthase, EC 4.6.1.12
   2-phospho-4-(cytidine 5'-diphospho)-2-C-methyl-D-erythritol -> 2-C-methyl-D-erythritol 2,4-cyclodiphosphate + CMP  (cytosol)
   Genes: k141_59_4

11. 2C-methyl-D-erythritol 2,4 cyclodiphosphate dehydratase
   2-C-methyl-D-erythritol 2,4-cyclodiphosphate + NADH -> 1-hydroxy-2-methyl-2-(E)-butenyl 4-diphosphate + H2O + NAD+  (cytosol)
   Genes: k141_34_2

12. 1-hydroxy-2-methyl-2-(E)-butenyl 4-diphosphate reductase (dmpp), EC 1.17.1.2
   1-hydroxy-2-methyl-2-(E)-butenyl 4-diphosphate + H+ + NADH -> Dimethylallyl diphosphate + H2O + NAD+  (cytosol)
   Genes: k141_109_70 or k141_112_187

13. Dimethylallyltranstransferase, EC 2.5.1.1
   Dimethylallyl diphosphate + Isopentenyl diphosphate -> Geranyl diphosphate + Diphosphate  (cytosol)
   Genes: k141_112_184 or k141_38_6

14. Geranyltranstransferase, EC 2.5.1.10
   Geranyl diphosphate + Isopentenyl diphosphate -> Farnesyl diphosphate + Diphosphate  (cytosol)
   Genes: k141_112_184 or k141_141_26 or k141_38_6

15. Octaprenyl pyrophosphate synthase, EC 2.5.1.90
   Farnesyl diphosphate + 5 Isopentenyl diphosphate -> All-trans-Octaprenyl diphosphate + 5 Diphosphate  (cytosol)
   Genes: k141_38_6

16. 1,4-dihydroxy-2-naphthoate octaprenyltransferase, EC 2.5.1.74
   1,4-Dihydroxy-2-naphthoate + H+ + All-trans-Octaprenyl diphosphate -> 2-Demethylmenaquinol 8 + CO2 + Diphosphate  (cytosol)
   Genes: k141_112_138

17. S-adenosylmethione:2-demthylmenaquinole methyltransferase (menaquinone 8), EC 2.1.1.163
   2-Demethylmenaquinol 8 + S-Adenosyl-L-methionine -> S-Adenosyl-L-homocysteine + H+ + Menaquinol 8  (cytosol)
   Genes: k141_147_122

18. Undecaprenyl diphosphate synthase, EC 2.5.1.31
   Farnesyl diphosphate + 8 Isopentenyl diphosphate + H+ -> 8 Diphosphate + Undecaprenyl diphosphate  (cytosol)
   Genes: k141_141_26 or (k141_141_26 and k141_38_6)

19. 1-hydroxy-2-methyl-2-(E)-butenyl 4-diphosphate reductase (ipdp), EC 1.17.1.2
   1-hydroxy-2-methyl-2-(E)-butenyl 4-diphosphate + H+ + NADH -> H2O + Isopentenyl diphosphate + NAD+  (cytosol)
   Genes: k141_109_70

20. Pyridoxine 5'-phosphate synthase
   1-deoxy-D-xylulose 5-phosphate + NAD+ + O-Phospho-4-hydroxy-L-threonine -> CO2 + 2 H2O + H+ + NADH + Pyridoxine 5'-phosphate + Phosphate  (cytosol)
   Genes: k141_109_98 or (k141_109_98 and k141_129_38)

21. Pyridoxine 5'-phosphate oxidase, EC 1.4.3.5
   O2 + Pyridoxine 5'-phosphate -> Hydrogen peroxide + Pyridoxal 5'-phosphate  (cytosol)
   Genes: k141_139_66

22. D-alanine transaminase
   D-Alanine + Pyridoxal 5'-phosphate -> Pyridoxamine 5'-phosphate + Pyruvate  (cytosol)
   Genes: k141_130_70

23. Hypothetical enyme, EC 3.1.3.74
   H2O + Pyridoxamine 5'-phosphate -> Phosphate + Pyridoxamine  (cytosol)

24. Pyridoxamine kinase, EC 2.7.1.35
   ATP + Pyridoxamine -> ADP + H+ + Pyridoxamine 5'-phosphate  (cytosol)
   Genes: k141_143_57

25. Pyridoxamine 5'-phosphate oxidase, EC 1.4.3.5
   H2O + O2 + Pyridoxamine 5'-phosphate -> Hydrogen peroxide + Ammonium + Pyridoxal 5'-phosphate  (cytosol)
   Genes: k141_139_66

26. Alanine transaminase
   L-Alanine + Pyridoxal 5'-phosphate -> Pyridoxamine 5'-phosphate + Pyruvate  (cytosol)
   Genes: k141_130_70

27. Pyridoxal 5-phosphate phosphatase, EC 3.1.3.74
   H2O + Pyridoxal 5'-phosphate -> Phosphate + Pyridoxal  (cytosol)
   Genes: k141_116_19

28. Pyridoxine 5-phosphate phosphatase, EC 3.1.3.74
   H2O + Pyridoxine 5'-phosphate -> Phosphate + Pyridoxine  (cytosol)
   Genes: k141_116_19

29. Pyridoxine kinase, EC 2.7.1.35
   ATP + Pyridoxine -> ADP + H+ + Pyridoxine 5'-phosphate  (cytosol)
   Genes: k141_143_57

30. Thiazole phosphate synthesis
   ATP + L-Cysteine + 1-deoxy-D-xylulose 5-phosphate + L-Tyrosine -> 4-Hydroxy-benzyl alcohol + 4-Methyl-5-(2-phosphoethyl)-thiazole + L-Alanine + AMP + CO2 + H2O + H+ + Diphosphate  (cytosol)
   Genes: k141_130_159 or k141_130_162 or k141_140_9 or k141_37_26 or (k141_130_159 and k141_140_9) or (k141_130_162 and k141_140_9) or (k141_130_159 and k141_130_161 and k141_130_162) or (k141_130_157 and k141_130_159 and k141_130_161 and k141_130_162)

31. Thiamine-phosphate diphosphorylase, EC 2.5.1.3
   2-Methyl-4-amino-5-hydroxymethylpyrimidine diphosphate + 4-Methyl-5-(2-phosphoethyl)-thiazole + H+ -> Diphosphate + Thiamin monophosphate  (cytosol)
   Genes: k141_130_158 or k141_58_239

32. Thiamine-phosphate kinase, EC 2.7.4.16
   ATP + Thiamin monophosphate -> ADP + Thiamine diphosphate  (cytosol)
   Genes: k141_18_12

33. 2-oxoglutarate decarboxylase, EC 4.1.1.71
   2-Oxoglutarate + H+ + Thiamine diphosphate -> CO2 + Succinate semialdehyde-thiamin diphosphate anion  (cytosol)
   Genes: k141_116_21

34. 2-succinyl-6-hydroxy-2,4-cyclohexadiene 1-carboxylate synthase
   Isochorismate + Succinate semialdehyde-thiamin diphosphate anion -> 2-Succinyl-6-hydroxy-2,4-cyclohexadiene-1-carboxylate + Pyruvate + Thiamine diphosphate  (cytosol)
   Genes: k141_116_21

35. O-succinylbenzoate-CoA synthase, EC 4.2.1.113
   2-Succinyl-6-hydroxy-2,4-cyclohexadiene-1-carboxylate -> H2O + O-Succinylbenzoate  (cytosol)

36. O-succinylbenzoate-CoA ligase, EC 6.2.1.26
   ATP + CoA + O-Succinylbenzoate -> AMP + Diphosphate + O-Succinylbenzoyl-CoA  (cytosol)
   Genes: k141_132_23

37. 1,4-dihydroxy-2-napthoyl-CoA synthase
   H+ + O-Succinylbenzoyl-CoA -> 1,4-dihydroxy-2-napthoyl-CoA + H2O  (cytosol)
   Genes: k141_116_22

38. 1,4-dihydroxy-2-napthoyl-CoA thioesterase
   1,4-dihydroxy-2-napthoyl-CoA + H2O -> CoA + 1,4-Dihydroxy-2-naphthoate + H+  (cytosol)
   Genes: k141_116_19

39. Naphthoate synthase, EC 4.1.3.36
   O-Succinylbenzoyl-CoA -> CoA + 1,4-Dihydroxy-2-naphthoate  (cytosol)
   Genes: k141_116_22

40. Thiamin pyrophosphatase, EC 3.6.1.-, 3.6.1.15
   H2O + Thiamine diphosphate -> H+ + Phosphate + Thiamin monophosphate  (cytosol)
   Genes: k141_136_40

41. 8-amino-7-oxononanoate synthase, EC 2.3.1.47
   L-Alanine + H+ + Pimeloyl-CoA <-> 8-Amino-7-oxononanoate + CO2 + CoA  (cytosol)
   Genes: k141_22_51 or k141_49_140 or k141_49_67

42. Adenosylmethionine-8-amino-7-oxononanoate transaminase, EC 2.6.1.62
   8-Amino-7-oxononanoate + S-Adenosyl-L-methionine <-> S-Adenosyl-4-methylthio-2-oxobutanoate + 7,8-Diaminononanoate  (cytosol)
   Genes: k141_49_68

43. Dethiobiotin synthase, EC 6.3.3.3
   ATP + CO2 + 7,8-Diaminononanoate -> ADP + Dethiobiotin + 3 H+ + Phosphate  (cytosol)
   Genes: k141_49_64

44. Biotin synthase (ala-L producing)
   L-Cysteine + Dethiobiotin <-> L-Alanine + Biotin + 2 H+  (cytosol)
   Genes: k141_49_68

45. Biotin synthase, EC 2.8.1.6
   Dethiobiotin + 2 Sulfur <-> Biotin + Hydrogen sulfide  (cytosol)
   Genes: k141_37_27 or k141_49_68

46. Biotin synthase, EC 2.8.1.6
   S-Adenosyl-L-methionine + Dethiobiotin + Sulfur -> Biotin + 5'-Deoxyadenosine + H+ + L-Methionine  (cytosol)
   Genes: k141_49_68

47. 5'-deoxyadenosine nuclosidase
   5'-Deoxyadenosine + H2O -> 5'-deoxyribose + Adenine  (cytosol)

48. DTBTST
   2 S-Adenosyl-L-methionine + Dethiobiotin + Sulfur -> Biotin + 2 5'-Deoxyadenosine + 2 L-Methionine  (cytosol)
   Genes: k141_49_68

49. Glutamyl-tRNA synthetase, EC 6.1.1.17, 6.1.1.24
   ATP + L-Glutamate + TRNA (Glu) -> AMP + L-Glutamyl-tRNA(Glu) + Diphosphate  (cytosol)
   Genes: k141_55_15 or k141_67_18

50. Glutamyl-tRNA reductase, EC 1.2.1.70
   L-Glutamyl-tRNA(Glu) + H+ + NADPH -> L-Glutamate 1-semialdehyde + NADP+ + TRNA (Glu)  (cytosol)

51. Glutamate-1-semialdehyde aminotransferase, EC 5.4.3.8
   L-Glutamate 1-semialdehyde <-> 5-Amino-4-oxopentanoate  (cytosol)

52. Porphobilinogen synthase, EC 4.2.1.24
   2 5-Amino-4-oxopentanoate -> 2 H2O + H+ + Porphobilinogen  (cytosol)

53. O-Phospho-4-hydroxy-L-threonine:2-oxoglutarate aminotransferase, EC 2.6.1.52
   L-Glutamate + 2-Oxo-3-hydroxy-4-phosphobutanoate <-> 2-Oxoglutarate + O-Phospho-4-hydroxy-L-threonine  (cytosol)
   Genes: k141_2_61

54. 2-succinyl-5-enolpyruvyl-6-hydroxy-3-cyclohexene-1-carboxylate synthase, EC 2.2.1.9
   2-Oxoglutarate + H+ + Isochorismate -> 2-succinyl-5-enolpyruvyl-6-hydroxy-3-cyclohexene-1-carboxylate + CO2  (cytosol)
   Genes: k141_116_21

55. 2-succinyl-6-hydroxy-2,4-cyclohexadiene 1-carboxylate synthase, EC 4.2.99.20
   2-succinyl-5-enolpyruvyl-6-hydroxy-3-cyclohexene-1-carboxylate -> 2-Succinyl-6-hydroxy-2,4-cyclohexadiene-1-carboxylate + Pyruvate  (cytosol)
   Genes: k141_116_21

56. 4-Hydroxy-L-threonine synthase, EC 4.2.3.1
   H2O + O-Phospho-4-hydroxy-L-threonine -> 4-Hydroxy-L-threonine + Phosphate  (cytosol)
   Genes: k141_35_10

57. 4-Hydroxy-L-threonine kinase, EC 2.7.1
   4-Hydroxy-L-threonine + ATP -> ADP + H+ + O-Phospho-4-hydroxy-L-threonine  (cytosol)

58. 4-amino-2-methyl-5-phosphomethylpyrimidine synthetase
   5-amino-1-(5-phospho-D-ribosyl)imidazole + H2O + NAD+ -> 4-Amino-2-methyl-5-phosphomethylpyrimidine + 2 Formate + 3 H+ + NADH  (cytosol)
   Genes: k141_130_160

59. Phosphomethylpyrimidine kinase, EC 2.7.4.7
   4-Amino-2-methyl-5-phosphomethylpyrimidine + ATP -> 2-Methyl-4-amino-5-hydroxymethylpyrimidine diphosphate + ADP  (cytosol)
   Genes: k141_143_57 or k141_58_239

60. Aspartate 1-decarboxylase, EC 4.1.1.11, 4.1.1.15
   L-Aspartate + H+ -> Beta-Alanine + CO2  (cytosol)
   Genes: k141_109_35 or k141_34_55

61. Pantothenate synthase, EC 6.3.2.1
   Beta-Alanine + ATP + (R)-Pantoate -> AMP + H+ + (R)-Pantothenate + Diphosphate  (cytosol)
   Genes: k141_109_34

62. Pantothenate kinase, EC 2.7.1.33
   ATP + (R)-Pantothenate -> D-4'-Phosphopantothenate + ADP + H+  (cytosol)

63. Phosphopantothenate-cysteine ligase, EC 6.3.2.5
   D-4'-Phosphopantothenate + CTP + L-Cysteine -> N-((R)-4-Phosphopantothenoyl)-L-cysteine + CMP + H+ + Diphosphate  (cytosol)
   Genes: k141_49_149

64. Phosphopantothenoylcysteine decarboxylase, EC 4.1.1.36
   N-((R)-4-Phosphopantothenoyl)-L-cysteine + H+ -> CO2 + Pantetheine 4'-phosphate  (cytosol)
   Genes: k141_49_149

65. Pantetheine-phosphate adenylyltransferase, EC 2.7.7.3
   ATP + H+ + Pantetheine 4'-phosphate -> Dephospho-CoA + Diphosphate  (cytosol)
   Genes: k141_58_59 or k141_91_19

66. Dephospho-CoA kinase, EC 2.7.1.24
   ATP + Dephospho-CoA -> ADP + CoA + H+  (cytosol)
   Genes: k141_150_16

67. L-aspartate oxidase
   L-Aspartate + Ubiquinone-8 -> H+ + Iminoaspartate + Ubiquinol-8  (cytosol)
   Genes: k141_136_70

68. Quinolinate synthase, EC 2.5.1.72
   Dihydroxyacetone phosphate + Iminoaspartate -> 2 H2O + Phosphate + Quinolinate  (cytosol)
   Genes: k141_136_57

69. Nicotinate-nucleotide diphosphorylase (carboxylating), EC 2.4.2.19
   2 H+ + 5-Phospho-alpha-D-ribose 1-diphosphate + Quinolinate -> CO2 + Nicotinate D-ribonucleotide + Diphosphate  (cytosol)
   Genes: k141_139_50

70. L-aspartate oxidase
   L-Aspartate + Menaquinone 8 -> H+ + Iminoaspartate + Menaquinol 8  (cytosol)
   Genes: k141_136_70

71. L-aspartate oxidase, EC 1.5.99
   L-Aspartate + Fumarate -> H+ + Iminoaspartate + Succinate  (cytosol)
   Genes: k141_136_70

72. L-aspartate oxidase, EC 1.4.3.16
   L-Aspartate + O2 -> Hydrogen peroxide + H+ + Iminoaspartate  (cytosol)
   Genes: k141_136_70

73. 6-carboxyhexanoate-CoA ligase, EC 6.2.1.14
   ATP + CoA + Pimelate -> AMP + Pimeloyl-CoA + Diphosphate  (cytosol)

74. 3,4-Dihydroxy-2-butanone-4-phosphate synthase, EC 4.1.99.12
   D-Ribulose 5-phosphate -> 3,4-dihydroxy-2-butanone 4-phosphate + Formate  (cytosol)
   Genes: k141_52_10

75. Riboflavin synthase, EC 2.5.1.78, 2.5.1.9
   4-(1-D-Ribitylamino)-5-aminouracil + 3,4-dihydroxy-2-butanone 4-phosphate -> 6,7-Dimethyl-8-(1-D-ribityl)lumazine + 2 H2O + Phosphate  (cytosol)
   Genes: k141_147_84 or k141_67_10 or (k141_147_84 and k141_67_10)

76. Riboflavin synthase, EC 2.5.1.9
   2 6,7-Dimethyl-8-(1-D-ribityl)lumazine -> 4-(1-D-Ribitylamino)-5-aminouracil + Riboflavin C17H20N4O6  (cytosol)
   Genes: k141_147_84 or k141_67_10 or (k141_147_84 and k141_67_10)

77. Riboflavin kinase, EC 2.7.1.26
   ATP + Riboflavin C17H20N4O6 -> ADP + FMN C17H19N4O9P + H+  (cytosol)
   Genes: k141_34_28

78. FMN adenylyltransferase, EC 2.7.7.2
   ATP + FMN C17H19N4O9P + H+ -> FAD + Diphosphate  (cytosol)
   Genes: k141_34_28

79. FMN reductase, EC 1.5.1.-, 1.5.1.38, 1.5.1.39
   FMN C17H19N4O9P + H+ + NADPH -> Reduced FMN + NADP+  (cytosol)
   Genes: k141_30_159 or k141_49_98

80. 2,3-dihydroxybenzoylserine hydrolase
   2,3-dihydroxybenzoylserine + H2O -> 2,3-Dihydroxybenzoate + L-Serine  (cytosol)

81. 2,3-dihydro-2,3-dihydroxybenzoate dehydrogenase, EC 1.3.1.28
   2,3-Dihydro-2,3-dihydroxybenzoate + NAD+ <-> 2,3-Dihydroxybenzoate + H+ + NADH  (cytosol)
   Genes: k141_115_26

82. 1-Deoxy-D-xylulose kinase, EC 2.7.1
   ATP + 1-deoxy-D-xylulose -> ADP + 1-deoxy-D-xylulose 5-phosphate + H+  (cytosol)
   Genes: k141_109_150 or k141_58_237

83. Erythrose 4-phosphate dehydrogenase, EC 1.2.1.72
   D-Erythrose 4-phosphate + H2O + NAD+ <-> 4-Phospho-D-erythronate + 2 H+ + NADH  (cytosol)
   Genes: k141_147_74

84. Erythronate 4-phosphate (4per) dehydrogenase, EC 1.1.1.290
   4-Phospho-D-erythronate + NAD+ <-> H+ + NADH + 2-Oxo-3-hydroxy-4-phosphobutanoate  (cytosol)
   Genes: k141_139_64 or k141_140_57

85. GDP diphosphokinase, EC 2.7.6.5
   ATP + GDP -> AMP + H+ + Guanosine 3',5'-bis(diphosphate)  (cytosol)
   Genes: k141_130_107 or k141_86_30

86. Guanosine-3',5'-bis(diphosphate) 3'-diphosphatase, EC 3.1.7.2
   H2O + Guanosine 3',5'-bis(diphosphate) -> GDP + Diphosphate  (cytosol)
   Genes: k141_109_75 or k141_86_30

87. Glutathione oxidoreductase, EC 1.8.1.7
   Oxidized glutathione + H+ + NADPH <-> 2 Reduced glutathione + NADP+  (cytosol)
   Genes: k141_139_31 or k141_94_7

88. Glutathione hydralase (periplasmic), EC 3.4.19.13
   Reduced glutathione + H2O -> Cys Gly + L-Glutamate  (periplasm)

89. GTP cyclohydrolase I, EC 3.5.4.16
   GTP + H2O -> 2-Amino-4-hydroxy-6-(erythro-1,2,3-trihydroxypropyl)dihydropteridine triphosphate + Formate + H+  (cytosol)
   Genes: k141_129_25

90. Dihydroneopterin triphosphate pyrophosphatase, EC 3.6.1.67
   2-Amino-4-hydroxy-6-(erythro-1,2,3-trihydroxypropyl)dihydropteridine triphosphate + H2O -> Dihydroneopterin monophosphate + H+ + Diphosphate  (cytosol)
   Genes: k141_132_56 or k141_2_45 or k141_37_14 or k141_96_82

91. Dihydroneopterin monophosphate dephosphorylase, EC 3.6.1.-
   Dihydroneopterin monophosphate + H2O -> Dihydroneopterin + Phosphate  (cytosol)
   Genes: k141_2_45 or k141_37_14 or k141_58_227 or k141_96_82

92. Dihydroneopterin aldolase reversible, EC 4.1.2.25
   Dihydroneopterin <-> 6-hydroxymethyl dihydropterin + Glycolaldehyde  (cytosol)
   Genes: k141_123_3

93. 6-hydroxymethyl-dihydropterin pyrophosphokinase, EC 2.7.6.3
   6-hydroxymethyl dihydropterin + ATP -> 6-hydroxymethyl-dihydropterin pyrophosphate + AMP + H+  (cytosol)
   Genes: k141_106_144 or k141_53_42

94. GTP cyclohydrolase II (25drapp), EC 3.5.4.25
   GTP + 3 H2O -> 2,5-Diamino-6-(ribosylamino)-4-(3H)-pyrimidinone 5'-phosphate + Formate + 2 H+ + Diphosphate  (cytosol)
   Genes: k141_52_10

95. Diaminohydroxyphosphoribosylaminopryrimidine deaminase (25drapp), EC 3.5.4.26
   2,5-Diamino-6-(ribosylamino)-4-(3H)-pyrimidinone 5'-phosphate + H2O + H+ -> 5-Amino-6-(5'-phosphoribosylamino)uracil + Ammonium  (cytosol)
   Genes: k141_141_24

96. 5-amino-6-(5-phosphoribosylamino)uracil reductase, EC 1.1.1.193
   5-Amino-6-(5'-phosphoribosylamino)uracil + H+ + NADPH -> 5-Amino-6-(5'-phosphoribitylamino)uracil + NADP+  (cytosol)
   Genes: k141_141_24

97. Pyrimidine phosphatase, EC 3.1.3.-, 3.1.3.104
   5-Amino-6-(5'-phosphoribitylamino)uracil + H2O -> 4-(1-D-Ribitylamino)-5-aminouracil + Phosphate  (cytosol)
   Genes: k141_153_7 or (k141_147_84 and k141_67_10)

98. GTP diphosphokinase, EC 2.7.6.5
   ATP + GTP -> AMP + Guanosine 3'-diphosphate 5'-triphosphate + H+  (cytosol)
   Genes: k141_130_107 or k141_86_30

99. Guanosine 3'-diphosphate 5'-triphosphate 3'-diphosphatase, EC 3.1.7.2
   Guanosine 3'-diphosphate 5'-triphosphate + H2O -> GTP + Diphosphate  (cytosol)
   Genes: k141_109_75 or k141_86_30

100. Hydroxyethylthiazole kinase, EC 2.7.1.50
   4-Methyl-5-(2-hydroxyethyl)-thiazole + ATP -> 4-Methyl-5-(2-phosphoethyl)-thiazole + ADP + H+  (cytosol)
   Genes: k141_130_158 or k141_37_26

101. Hydroxymethylpyrimidine kinase (ATP), EC 2.7.1.49
   4-Amino-5-hydroxymethyl-2-methylpyrimidine + ATP -> 4-Amino-2-methyl-5-phosphomethylpyrimidine + ADP + H+  (cytosol)
   Genes: k141_58_239

102. Isochorismate synthase, EC 5.4.4.2
   Chorismate <-> Isochorismate  (cytosol)
   Genes: k141_116_20 or k141_116_21 or k141_58_261

103. Isochorismatase, EC 3.3.2.1
   H2O + Isochorismate -> 2,3-Dihydro-2,3-dihydroxybenzoate + Pyruvate  (cytosol)

104. Lipoate-ATP adenylate transferase, EC 2.7.7.63, 6.3.1.20
   ATP + Lipoate + H+ -> Lipoyl-AMP + Diphosphate  (cytosol)
   Genes: k141_36_28

105. Lipoyl-adenylate protein ligase
   Lipoyl-AMP -> AMP + Lipoate (protein bound)  (cytosol)
   Genes: k141_36_28

106. L threonine kinase, EC 2.7.1.177
   ATP + L-Threonine -> ADP + H+ + L-Threonine O-3-phosphate  (cytosol)
   Genes: k141_132_9

107. 3-methyl-2-oxobutanoate hydroxymethyltransferase, EC 2.1.2.11
   3-Methyl-2-oxobutanoate + H2O + 5,10-Methylenetetrahydrofolate -> 2-Dehydropantoate + 5,6,7,8-Tetrahydrofolate  (cytosol)
   Genes: k141_130_109

108. 2-dehydropantoate 2-reductase, EC 1.1.1.169
   2-Dehydropantoate + H+ + NADPH -> NADP+ + (R)-Pantoate  (cytosol)
   Genes: k141_112_199

109. NAD diphosphatase, EC 3.6.1.22, 3.6.1.9
   H2O + NAD+ -> AMP + 2 H+ + NMN  (cytosol)
   Genes: k141_139_33 or k141_22_76 or k141_91_31

110. Nicotinamide-nucleotide adenylyltransferase, EC 2.7.7.1, 2.7.7.18
   ATP + H+ + NMN -> NAD+ + Diphosphate  (cytosol)
   Genes: k141_112_87

111. Nicotinamide-nucleotide amidase, EC 3.5.1.42
   H2O + NMN -> Ammonium + Nicotinate D-ribonucleotide  (cytosol)
   Genes: k141_22_101

112. NAD kinase, EC 2.7.1.23
   ATP + NAD+ -> ADP + H+ + NADP+  (cytosol)
   Genes: k141_129_39

113. NAD synthase (nh3), EC 6.3.1.5, 6.3.5.1
   ATP + Deamino-NAD+ + Ammonium -> AMP + H+ + NAD+ + Diphosphate  (cytosol)
   Genes: k141_107_59

114. Nicotinic acid mononucleotide pyrophosphorylase, EC 6.3.4.21
   ATP + H2O + Nicotinate + 5-Phospho-alpha-D-ribose 1-diphosphate -> ADP + Nicotinate D-ribonucleotide + Phosphate + Diphosphate  (cytosol)
   Genes: k141_104_21

115. Ribosylnicotinamide kinase, EC 2.7.1.22
   ATP + N Ribosylnicotinamide -> ADP + H+ + NMN  (cytosol)

116. Tyrosine lyase, EC 4.1.99.19
   S-Adenosyl-L-methionine + NADPH + L-Tyrosine -> P-Cresol + 5'-Deoxyadenosine + Dehydroglycine + H+ + L-Methionine + NADP+  (cytosol)
   Genes: k141_130_159

117. Uroporphyrinogen-III synthase, EC 4.2.1.75
   Hydroxymethylbilane -> H2O + Uroporphyrinogen III  (cytosol)

118. Uroporphyrinogen methyltransferase, EC 2.1.1.107
   2 S-Adenosyl-L-methionine + Uroporphyrinogen III -> 2 S-Adenosyl-L-homocysteine + Dihydrosirohydrochlorin + H+  (cytosol)
   Genes: k141_35_88

119. Sirohydrochlorin dehydrogenase (NAD), EC 1.3.1.76
   Dihydrosirohydrochlorin + NAD+ -> H+ + NADH + Sirohydrochlorin  (cytosol)
   Genes: k141_35_88

120. Sirohydrochlorin ferrochelatase, EC 4.99.1.4
   Fe2+ + Sirohydrochlorin -> 3 H+ + Siroheme  (cytosol)
   Genes: k141_35_88

121. Uroporphyrinogen decarboxylase (uroporphyrinogen III), EC 4.1.1.37
   4 H+ + Uroporphyrinogen III -> 4 CO2 + Coproporphyrinogen III  (cytosol)

122. Coproporphyrinogen oxidase (O2 required), EC 1.3.3.3
   Coproporphyrinogen III + 2 H+ + O2 -> 2 CO2 + 2 H2O + Protoporphyrinogen IX  (cytosol)
   Genes: k141_5_90

123. Protoporphyrinogen oxidase (aerobic), EC 1.3.3.4
   1.5 O2 + Protoporphyrinogen IX -> 3 H2O + Protoporphyrin  (cytosol)
   Genes: k141_141_23

124. Ferrochelatase, EC 4.99.1.1
   Fe2+ + Protoporphyrin -> 2 H+ + Protoheme  (cytosol)
   Genes: k141_2_130

125. Oxygen Independent coproporphyrinogen-III oxidase, EC 1.3.98.3, 1.3.99.22
   2 S-Adenosyl-L-methionine + Coproporphyrinogen III -> 2 CO2 + 2 5'-Deoxyadenosine + 2 L-Methionine + Protoporphyrinogen IX  (cytosol)
   Genes: k141_5_90

Subsystem: Cofactor and Prosthetic Group Biosynthesis